CP060288 (sDiegoMart/coralme): Lysine metabolism
Organism: an organism or community that the file does not name
10 reactions and 7 genes.
The model file names no subsystems; reactions are grouped by the subsystem or pathway that their identifiers have in BiGG, VMH, KEGG or MetaCyc, so a group may be only a fragment of its pathway.

1. AAPSAS (AADSACYCL), EC 1.2.1.31, 1.4.1.18
   H2O + H+ + 2,3,4,5-Tetrahydropyridine-2-carboxylate <=> L 2 Aminoadipate 6 semialdehyde  (cytosol)
   Genes: G_PA_s0001 [PA_s0001]

2. PPD2CSPp spontaneous cyclization reaction (AOXHEXCYCL)
   6-Amino-2-oxohexanoate <=> H2O + Delta1-Piperideine-2-carboxylate  (cytosol)
   Genes: G_PA_s0001 [PA_s0001]

3. 2 Oxoadipatelipoamde 2 oxidoreductase decarboxylating and acceptor succinylating (OXOADLR), EC 1.2.4.2, 2.3.1.61
   H+ + 2 Oxoadipate + Lipoamide => CO2 + S-Glutaryldihydrolipoamide  (cytosol)
   Genes: G_PA14_44000 [H7683_23270]

4. Glutaryl CoAdihydrolipoamide S succinyltransferase (GLCOASYNT), EC 2.3.1.61, 1.2.4.2
   CoA + S-Glutaryldihydrolipoamide => Dihydrolipoamide + Glutaryl-CoA  (cytosol)
   Genes: G_PA14_44010 [H7683_23275]

5. Glutaryl-CoA dehydrogenase (citosol) (GLUTCOADHc), EC 1.3.8.6, 1.3.99.7
   H+ + FAD + Glutaryl-CoA => CO2 + FADH2 + Crotonoyl-CoA  (cytosol)
   Genes: G_PA14_05840 [H7683_08800]

6. Cadaverine aminotranferase (DAPAT)
   2-Oxoglutarate + 1,5-Diaminopentane => L-Glutamate + H2O + H+ + Piperideine  (cytosol)

7. 5-aminopentanoate:2-oxoglutarate aminotransferase (APTNAT), EC 2.6.1.48, 2.6.1.19, 2.6.1.22
   2-Oxoglutarate + 5-Aminopentanoate <=> L-Glutamate + 5-Oxopentanoate  (cytosol)
   Genes: G_PA14_03450 [H7683_11325]

8. Glutarate-semialdehyde:NAD+ oxidoreductase (OXPTNDH), EC 1.2.1.20, 1.2.1.16, 1.2.1.79
   H2O + NAD+ + 5-Oxopentanoate => 2 H+ + NADH + Glutarate  (cytosol)
   Genes: G_PA14_03430 [H7683_11320]

9. Glutaryl-CoA synthetase (GLCOAS), EC 6.2.1.6
   ATP + CoA + Glutarate => ADP + Phosphate + Glutaryl-CoA  (cytosol)

10. Piperideine dehydrogenase (PPRDNDH), EC 1.5.1.-
   2 H2O + NAD+ + Piperideine => H+ + NADH + 5-Aminopentanoate  (cytosol)
   Genes: G_PA14_44120 [H7683_23315]

Genes: G_PA_s0001, G_PA14_03450, G_PA14_44010, G_PA14_05840, G_PA14_44000, G_PA14_03430, G_PA14_44120